A KEGG organism pathway
Organism: Listeria monocytogenes EGD (serotype 1/2a) (Prokaryotes > Bacteria > Bacilli > Listeria)
The steps and any description are KEGG's general ones. This genome's genes are matched to them by orthology.

[Reactions]
D-Ornithine <=> 5-Amino-2-oxopentanoic acid. D-Ornithine + 2-Oxo acid <=> 5-Amino-2-oxopentanoic acid + D-Amino acid (R02459, EC 2.6.1.21). Catalysed by D-alanine transaminase: daaA (LMON_1687).
D-Arginine <=> 5-Guanidino-2-oxopentanoate. D-Arginine + 2-Oxo acid <=> 5-Guanidino-2-oxopentanoate + D-Amino acid (R02924, EC 2.6.1.21). Catalysed by D-alanine transaminase: daaA.
L-Alanine <=> D-Alanine (R00401, EC 5.1.1.1). Catalysed by alanine racemase: dal (LMON_0891).
D-Alanine <=> Pyruvate. D-Alanine + 2-Oxoglutarate <=> Pyruvate + D-Glutamate (R01148, EC 2.6.1.21). Catalysed by D-alanine transaminase: daaA.
D-Alanine => D-Alanyl-D-alanine. ATP + 2 D-Alanine <=> ADP + Orthophosphate + D-Alanyl-D-alanine (R01150, EC 6.3.2.4). Catalysed by D-alanine-D-alanine ligase: ddl (LMON_0858).
D-Alanine <=> Pyruvate. D-Amino acid + Pyruvate <=> 2-Oxo acid + D-Alanine (R01344, EC 2.6.1.21). Catalysed by D-alanine transaminase: daaA.
D-Alanine => O-D-Alanyl-poly(ribitol phosphate). ATP + D-Alanine + Poly(ribitol phosphate) <=> AMP + Diphosphate + O-D-Alanyl-poly(ribitol phosphate) (R02718, EC 6.1.1.13). Catalysed by D-alanine--poly(phosphoribitol) ligase subunit 1: dltA (LMON_0982); D-alanine--poly(phosphoribitol) ligase subunit 2: dltC (LMON_0980).
D-Glutamine => D-Glutamate. D-Glutamine + H2O <=> D-Glutamate + Ammonia (R01579, EC 3.5.1.2). Catalysed by phosphoribosylformylglycinamidine synthase subunit PurQ / glutaminase: purL (LMON_1837).
D-Glutamate => UDP-N-acetylmuramoyl-L-alanyl-D-glutamate. ATP + UDP-N-acetylmuramoyl-L-alanine + D-Glutamate <=> ADP + Orthophosphate + UDP-N-acetylmuramoyl-L-alanyl-D-glutamate (R02783, EC 6.3.2.9). Catalysed by UDP-N-acetylmuramoylalanine--D-glutamate ligase: murD (LMON_2107).
L-Glutamate <=> D-Glutamate (R00260, EC 5.1.1.3). Catalysed by glutamate racemase: racE (LMON_1232).
D-Phenylalanine <=> Phenylpyruvate. D-Phenylalanine + 2-Oxoglutarate <=> Phenylpyruvate + D-Glutamate (R01582, EC 2.6.1.21). Catalysed by D-alanine transaminase: daaA.
LL-2,6-Diaminoheptanedioate <=> meso-2,6-Diaminoheptanedioate (R02735, EC 5.1.1.7). Catalysed by diaminopimelate epimerase: dapF (LMON_2089).
meso-2,6-Diaminoheptanedioate => L-Lysine. meso-2,6-Diaminoheptanedioate <=> L-Lysine + CO2 (R00451, EC 4.1.1.20). Catalysed by diaminopimelate decarboxylase: lysA (LMON_2022).
D-Lysine => 6-Amino-2-oxohexanoate. D-Lysine + 2-Oxo acid <=> 6-Amino-2-oxohexanoate + D-Amino acid (R02851, EC 2.6.1.21). Catalysed by D-alanine transaminase: daaA.

The pathway described above: D-Amino acid metabolism - Listeria monocytogenes EGD (serotype 1/2a)
KEGG pathway lmod00470
Class: Metabolism > Metabolism of other amino acids
